Pathway: Caprolactam degradation - Legionella pneumophila subsp. pneumophila LPE509
KEGG pathway lpu00930
Organism: Legionella pneumophila subsp. pneumophila LPE509 (Prokaryotes > Bacteria > other Gammaproteobacteria > Legionella)
The steps and any description are KEGG's general ones. This genome's genes are matched to them by orthology.
Class: Metabolism > Xenobiotics biodegradation and metabolism

Reactions
- 5-Carboxy-2-pentenoyl-CoA => (3S)-3-Hydroxyadipyl-CoA. 5-Carboxy-2-pentenoyl-CoA + H2O <=> (3S)-3-Hydroxyadipyl-CoA (R06942, EC 4.2.1.17). Catalysed by 3-hydroxyacyl-CoA dehydrogenase / enoyl-CoA hydratase / 3-hydroxybutyryl-CoA epimerase: LPE509_01600.
- (3S)-3-Hydroxyadipyl-CoA => 3-Oxoadipyl-CoA. (3S)-3-Hydroxyadipyl-CoA + NAD+ <=> 3-Oxoadipyl-CoA + NADH + H+ (R06941, EC 1.1.1.35). Catalysed by 3-hydroxyacyl-CoA dehydrogenase / enoyl-CoA hydratase / 3-hydroxybutyryl-CoA epimerase: LPE509_01600.
- Cyclohexane => Cyclohexanol. Cyclohexane + Oxygen + NADH + H+ <=> Cyclohexanol + NAD+ + H2O (R06945, EC 1.14.15.3). Catalysed by alkane 1-monooxygenase: LPE509_00009.
